One subsystem of AGORA2 Bacillus subtilis subsp subtilis 6051 HGW, a genome-scale metabolic model of Bacillus subtilis subsp subtilis 6051 HGW, version 2.01: 12 reactions and 4 genes.

reaction | equation | compartment | EC | gene rule | PMID
adenosylcobinamide amidohydrolase | adenosyl-cobyric acid + 1-Aminopropan-2-ol <-> Adenosyl cobinamide + Water | cytosol | 3.5.1.90 | BSU6051_RS17175 | -
Adenosyl cobinamide kinase | Adenosyl cobinamide + ATP -> Adenosyl cobinamide phosphate + ADP + proton | cytosol | 2.7.1.156 | - | -
Adenosyl cobinamide phosphate guanyltransferase | Adenosyl cobinamide phosphate + GTP + proton -> Adenosine-GDP-cobinamide + Diphosphate | cytosol | 2.7.1.156 | - | -
Adenosylcobalamin 5-phosphate synthase | Adenosine-GDP-cobinamide + N1-(alpha-D-ribosyl)-5,6-dimethylbenzimidazole -> Adenosylcobalamin + GMP + proton | cytosol | 3.1.3.73 | - | -
cob(I)alamin adenosyltransferase | ATP + Cob(I)alamin + proton <-> Adenosylcobalamin + triphosphate(5-) | cytosol | 2.5.1.17 | - | -
Cobinamide adenyltransferase | ATP + Cobinamide + proton <-> Adenosyl cobinamide + triphosphate(5-) | cytosol | 2.5.1.17 | - | -
Oxygen Independent coproporphyrinogen-III oxidase | 2 S-Adenosyl-L-methionine + Coproporphyrinogen III -> 2 Carbon dioxide + 2 5-Deoxyadenosine + 2 L-methionine + Protoporphyrinogen IX | cytosol | 1.3.99.22 | BSU6051_RS05325 | -
alpha-ribazole 5-phosphate phosphatase | N1-(5-Phospho-alpha-D-ribosyl)-5,6-dimethylbenzimidazole + Water -> hydrogenphosphate + N1-(alpha-D-ribosyl)-5,6-dimethylbenzimidazole | cytosol | 3.1.3.- | - | -
S adenosyl L methionine uroporphyrinogen III C methyltransferase | S-Adenosyl-L-methionine + Uroporphyrinogen III <-> S-Adenosyl-L-homocysteine + proton + Precorrin 1 | cytosol | - | BSU6051_RS01875 or BSU6051_RS08280 | -
S adenosyl L methionine precorrin 1 C methyltransferase | S-Adenosyl-L-methionine + Precorrin 1 <-> S-Adenosyl-L-homocysteine + dihydrosirohydrochlorin | cytosol | - | BSU6051_RS01875 or BSU6051_RS08280 | -
sirohydrochlorin dehydrogenase (NAD) | dihydrosirohydrochlorin + Nicotinamide adenine dinucleotide -> proton + Nicotinamide adenine dinucleotide - reduced + sirohydrochlorin | cytosol | 1.3.1.76, 2.1.1.107 | - | -
sirohydrochlorin ferrochelatase | Fe2+ + sirohydrochlorin -> 3 proton + Siroheme | cytosol | 2.1.1.107, 1.3.1.76, 4.99.1.4 | - | -

Genes: BSU6051_RS17175, BSU6051_RS05325, BSU6051_RS01875, BSU6051_RS08280

Subsystem: Vitamin B12 metabolism